One subsystem of output_pathwaytools_LF82 (PaulineGHG/aucomana), a genome-scale metabolic model of an organism or community that the file does not name: 6 reactions and 6 genes.

1. colanic biosynthesis UDP-glucose lipid carrier
   UDP-α-D-glucose + di-trans,octa-cis-undecaprenyl phosphate -> UMP + α-D-Glc-PP-Und  (cytosol)
   Genes: LF82_2427

2. colanic acid biosynthesis glycosyl transferase
   α-D-Glc-PP-Und + GDP-β-L-fucose -> α-L-Fuc-(1->3)-α-D-Glc-PP-Und + GDP + H+  (cytosol)
   Genes: LF82_2426

3. colanic acid biosynthesis acetyltransferase
   acetyl-CoA + α-L-Fuc-(1->3)-α-D-Glc-PP-Und -> 2/3-O-Ac-α-L-Fuc-(1→3)-α-D-Glc-PP-Und + CoA  (cytosol)
   Genes: LF82_2425

4. colanic acid biosynthesis glycosyl transferase
   GDP-β-L-fucose + 2/3-O-Ac-α-L-Fuc-(1→3)-α-D-Glc-PP-Und -> α-L-Fuc-(1→4)-2/3-O-Ac-α-L-Fuc-(1→3)-α-D-Glc-PP-Und + GDP + H+  (cytosol)
   Genes: LF82_2424

5. colanic acid biosynthesis glycosyl transferase
   UDP-α-D-galactose + α-L-Fuc-(1→4)-2/3-O-Ac-α-L-Fuc-(1→3)-α-D-Glc-PP-Und -> α-D-Gal-(1→3)-α-L-Fuc-(1→4)-2/3-O-Ac-α-L-Fuc-(1->3)-α-D-Glc-PP-Und + UDP + H+  (cytosol)
   Genes: LF82_2422

6. colanic acid biosynthesis acetyltransferase
   acetyl-CoA + α-D-Gal-(1→3)-α-L-Fuc-(1→4)-2/3-O-Ac-α-L-Fuc-(1->3)-α-D-Glc-PP-Und -> 2-O-Ac-α-D-Gal-(1→3)-α-L-Fuc-(1→4)-2/3-O-Ac-α-L-Fuc-(1→3)-α-D-Glc-PP-Und + CoA  (cytosol)
   Genes: LF82_2421

Genes: LF82_2427, LF82_2426, LF82_2425, LF82_2424, LF82_2422, LF82_2421

Subsystem: colanic acid (Escherichia coli K12) biosynthesis